# Sulfur metabolism - Rhodococcus erythropolis PR4
KEGG pathway rer00920
Organism: Rhodococcus erythropolis PR4 (Prokaryotes > Bacteria > Actinomycetota > Rhodococcus)
Derived from the reference map by orthology, which does not show that the pathway is active here.
Class: Metabolism > Energy metabolism

Sulfur is an essential element for life and the metabolism of organic sulfur compounds plays an important role in the global sulfur cycle. Sulfur occurs in various oxidation states ranging from +6 in sulfate to -2 in sulfide (H2S). Sulfate reduction can occur in both an energy consuming assimilatory pathway and an energy producing dissimilatory pathway. The assimilatory pathway, which is found in a wide range of organisms, produces reduced sulfur compounds for the biosynthesis of S-containing amino acids and does not lead to direct excretion of sulfide. In the dissimilatory pathway, which is restricted to obligatory anaerobic bacterial and archaeal lineages, sulfate (or sulfur) is the terminal electron acceptor of the respiratory chain producing large quantities of inorganic sulfide. Both pathways start from the activation of sulfate by reaction with ATP to form adenylyl sulfate (APS). In the assimilatory pathway APS is converted to 3'-phosphoadenylyl sulfate (PAPS) and then reduced to sulfite, and sulfite is further reduced to sulfide by the assimilatory sulfite reductase. In the dissimilatory pathway APS is directly reduced to sulfite, and sulfite is further reduced to sulfide by the dissimilatory sulfite reductase. The capacity for oxidation of sulfur is quite widespread among bacteria and archaea, comprising phototrophs and chemolithoautotrophs. The SOX (sulfur-oxidation) system is a well-known sulfur oxidation pathway and is found in both photosynthetic and non-photosynthetic sulfur-oxidizing bacteria. Green sulfur bacteria and purple sulfur bacteria carry out anoxygenic photosynthesis with reduced sulfur compounds such as sulfide and elemental sulfur, as well as thiosulfate (in some species with the SOX system), as the electron donor for photoautotrophic growth. In some chemolithoautotrophic sulfur oxidizers (such as Thiobacillus denitrificans), it has been suggested that dissimilatory sulfur reduction enzymes operate in the reverse direction, forming a sulfur oxidation pathway from sulfite to APS and then to sulfate.

Assimilatory sulfate reduction, sulfate => H2S (module M00176, complete in this genome):
(1) Sulfate <=> Adenylyl sulfate. ATP + Sulfate <=> Diphosphate + Adenylyl sulfate (R00529, EC 2.7.7.4). Catalysed by bifunctional enzyme CysN/CysC: cysNC (RER_01260), cysNC (RER_16540), cysNC (RER_39360); sulfate adenylyltransferase subunit 1: cysN (RER_37490); sulfate adenylyltransferase subunit 2: cysD (RER_01270), cysD (RER_16530), cysD (RER_37480), cysD (RER_39370).
(2) Adenylyl sulfate => 3'-Phosphoadenylyl sulfate. ATP + Adenylyl sulfate <=> ADP + 3'-Phosphoadenylyl sulfate (R00509, EC 2.7.1.25). Catalysed by bifunctional enzyme CysN/CysC: cysNC.
(3) 3'-Phosphoadenylyl sulfate => Sulfite. Thioredoxin + 3'-Phosphoadenylyl sulfate <=> Thioredoxin disulfide + Sulfite + Adenosine 3',5'-bisphosphate (R02021, EC 1.8.4.8). Catalysed by phosphoadenosine phosphosulfate reductase: cysH (RER_37470), RER_pREL1-00830.
(4) Sulfite <=> Hydrogen sulfide. Hydrogen sulfide + 3 NADP+ + 3 H2O <=> Sulfite + 3 NADPH + 3 H+ (R00858, EC 1.8.1.2). Catalysed by sulfite reductase (NADPH) flavoprotein alpha-component: RER_19920, cysJ (RER_56710). Alternatively: Hydrogen sulfide + 6 Oxidized ferredoxin + 3 H2O <=> Sulfite + 6 Reduced ferredoxin + 6 H+ (R00859, EC 1.8.7.1). Catalysed by sulfite reductase (ferredoxin): sirA (RER_37460).

Cysteine biosynthesis, serine => cysteine (module M00021, complete in this genome):
(1) L-Serine => O-Acetyl-L-serine. L-Serine + Acetyl-CoA <=> O-Acetyl-L-serine + CoA (R00586, EC 2.3.1.30). Catalysed by serine O-acetyltransferase: cysE (RER_10920).
(2) O-Acetyl-L-serine + Hydrogen sulfide => L-Cysteine. O-Acetyl-L-serine + Hydrogen sulfide <=> L-Cysteine + Acetate (R00897, EC 2.5.1.47). Catalysed by cysteine synthase: cysK (RER_10910).

Further reactions:
3'-Phosphoadenylyl sulfate => Adenylyl sulfate. 3'-Phosphoadenylyl sulfate + H2O <=> Adenylyl sulfate + Orthophosphate (R00508, EC 3.1.3.7). Catalysed by 3'(2'), 5'-bisphosphate nucleotidase: RER_16520, cysQ (RER_39350); bifunctional oligoribonuclease and PAP phosphatase NrnA: RER_26350.
O-Succinyl-L-homoserine + Hydrogen sulfide => Succinate + L-Homocysteine. O-Succinyl-L-homoserine + Hydrogen sulfide <=> L-Homocysteine + Succinate (R01288, EC 2.5.1.48, 2.5.1.-). Catalysed by cystathionine gamma-synthase: metB (RER_42650); O-succinylhomoserine sulfhydrylase: metZ (RER_14440).
Hydrogen sulfide => Polysulfide. n Hydrogen sulfide + n Quinone <=> Polysulfide + n Hydroquinone (R10152, EC 1.8.5.4). Catalysed by sulfide:quinone oxidoreductase: RER_pREL1-02190.
Thiosulfate => Sulfite. Thiosulfate + Cyanide ion <=> Sulfite + Thiocyanate (R01931, EC 2.8.1.1). Catalysed by thiosulfate/3-mercaptopyruvate sulfurtransferase: RER_21240, RER_36410, RER_39860, RER_48100.
L-Homoserine => O-Succinyl-L-homoserine. Succinyl-CoA + L-Homoserine <=> CoA + O-Succinyl-L-homoserine (R01777, EC 2.3.1.46). Catalysed by homoserine O-acetyltransferase/O-succinyltransferase: metX (RER_20020).
Taurine => Sulfite. Taurine + 2-Oxoglutarate + Oxygen <=> Sulfite + Aminoacetaldehyde + Succinate + CO2 (R05320, EC 1.14.11.17). Catalysed by taurine dioxygenase: RER_45120.
Alkanesulfonate => Sulfite. Alkanesulfonate + Reduced FMN + Oxygen <=> Aldehyde + FMN + Sulfite + H2O (R07210, EC 1.14.14.5). Catalysed by FMN reductase: RER_48740; alkanesulfonate monooxygenase: RER_36390, ssuD (RER_53410), RER_58580, ssuD (RER_58590).
Dimethyl sulfone => Methanesulfonic acid. Dimethyl sulfone + 2 Reduced FMN + 2 Oxygen <=> Methanesulfonic acid + Formaldehyde + 2 FMN + 2 H2O (R10203, EC 1.14.14.35). Catalysed by dimethylsulfone monooxygenase: RER_55130.
Methanesulfonic acid => Sulfite. Methanesulfonic acid + Reduced FMN + Oxygen <=> FMN + Sulfite + H2O + Formaldehyde (R10206, EC 1.14.14.34, 1.14.14.5). Catalysed by FMN reductase: RER_48740; alkanesulfonate monooxygenase: RER_36390, ssuD, RER_58580.

Other genes on the map:
subI (RER_37560): sulfate ABC transporter sulfate-binding protein [K23163]
cysT (RER_37550): sulfate ABC transporter permease protein [K02046]
cysW (RER_37540): sulfate ABC transporter permease protein [K02047]
cysA (RER_37530): sulfate ABC transporter ATP-binding protein [K02045; EC 7.3.2.3]
RER_48620: putative ABC transporter substrate-binding protein [K15551]
RER_48630: putative ABC transporter permease protein [K15552]
RER_48610: putative ABC transporter ATP-binding protein [K10831; EC 7.6.2.7]
RER_08220: putative ABC transporter substrate-binding protein [K15553]
RER_08230: putative ABC transporter substrate-binding protein [K15553]
ssuA (RER_58540): putative aliphatic sulfonates ABC transporter substrate-binding protein [K15553]
ssuA (RER_58610): putative aliphatic sulfonates ABC transporter substrate-binding protein [K15553]
RER_08250: putative ABC transporter permease protein [K15554]
ssuC (RER_58550): putative aliphatic sulfonates ABC transporter permease protein [K15554]
RER_08240: putative ABC transporter ATP-binding protein [K15555; EC 7.6.2.14]
ssuB (RER_58560): putative aliphatic sulfonates ABC transporter ATP-binding protein [K15555; EC 7.6.2.14]

Compounds on the reference map, across all species:
Acetate; Succinate; 3'-Phosphoadenylyl sulfate; Adenosine 3',5'-bisphosphate; Sulfate; L-Serine; Acetaldehyde; Sulfur; Sulfite; L-Cysteine; L-Homocysteine; Adenylyl sulfate; Taurine; L-Homoserine; Hydrogen sulfide; Thiosulfate; Methanethiol; Dimethyl sulfide; O-Acetyl-L-serine; O-Succinyl-L-homoserine; Trithionate; Tetrathionate; 2-(Methylthio)ethanesulfonate; S,S-Dimethyl-beta-propiothetin; 3-(Methylthio)propanoate; Dimethyl sulfone; Dimethyl sulfoxide; Methanesulfonic acid; Alkanesulfonate; S-Sulfanylglutathione; Polysulfide; 3-(Methylthio)propanoyl-CoA; 3-(Methylthio)acryloyl-CoA; Protein-trisulfide

Modules complete in this genome:
Cysteine biosynthesis, serine => cysteine (M00021)
Assimilatory sulfate reduction, sulfate => H2S (M00176)

Related pathways:
Glycine, serine and threonine metabolism; Cysteine and methionine metabolism; Methane metabolism; Other carbon fixation pathways
